One subsystem of AGORA2 Salmonella enterica subsp enterica serovar Enteritidis str 648898 4 5, a genome-scale metabolic model of Salmonella enterica subsp enterica serovar Enteritidis str 648898 4 5, version 2.01: 23 reactions and 39 genes.

reaction | equation | compartment | EC | gene rule | PMID
aconitase (half-reaction A, Citrate hydro-lyase) | Citrate <=> cis-Aconitate + H2O | cytosol | 4.2.1.3 | SEEE9845_RS37710 or (SEEE9845_RS34420 and (WP_000099470.1 or SEEE9845_RS34420)) | -
aconitase (half-reaction B, Isocitrate hydro-lyase) | cis-Aconitate + H2O <=> Isocitrate | cytosol | 4.2.1.3 | SEEE9845_RS37710 or ((SEEE9845_RS34420 or WP_000099470.1) and SEEE9845_RS34420) | -
isocitrate dehydrogenase NAD irreversible | Isocitrate + NAD+ => 2-Oxoglutarate + CO2 + NADH | cytosol | - | - | -
2-oxoglutarate dehydrogenase | 2-Oxoglutarate + H+ + Thiamine diphosphate => 3-Carboxy-1-hydroxypropyl-ThPP + CO2 | cytosol | 1.2.4.2 | 984220.3.2830_13.peg or 984220.3.3884_11.peg or 984220.3.4230_12.peg | -
3-Carboxy-1-hydroxypropyl-ThPP:lipoamide | 3-Carboxy-1-hydroxypropyl-ThPP + lipoamide <=> S-Succinyldihydrolipoamide + Thiamine diphosphate | cytosol | 1.2.4.2 | 984220.3.2830_13.peg or 984220.3.3884_11.peg or 984220.3.4230_12.peg | -
Isocitrate Dehydrogenase (NADP) | Isocitrate + NADP+ => 2-Oxoglutarate + CO2 + NADPH | cytosol | 1.1.1.42 | 984220.3.824_7.peg | -
Isocitrate lyase | Isocitrate => glyoxylate + Succinate | cytosol | 4.1.3.1 | 984220.3.4049_41.peg | -
succinate dehydrogenase | FAD + Succinate => FADH2 + Fumarate | cytosol | - | - | -
fumarate reductase | Fumarate + Menaquinol 8 => Menaquinone 8 + Succinate | cytosol | 1.3.99.1 | 984220.3.3143_22.peg or 984220.3.3145_24.peg or 984220.3.3146_26.peg | -
succinate dehydrogenase (irreversible) (menaquinone8) | Menaquinone 8 + Succinate => Fumarate + Menaquinol 8 | cytosol | - | 984220.3.3887_33.peg or 984220.3.3888_29.peg | -
fumarate reductase | 2-Demethylmenaquinol 8 + Fumarate => 2-Demethylmenaquinone 8 + Succinate | cytosol | 1.3.99.1 | 984220.3.3143_22.peg or 984220.3.3145_24.peg or 984220.3.3146_26.peg | -
succinate dehydrogenase (irreversible) | Ubiquinone-8 + Succinate => Fumarate + Ubiquinol-8 | cytosol | 1.3.5.2 | 984220.3.3887_33.peg or 984220.3.3888_29.peg | -
fumarate reductase | Fumarate + Ubiquinol-8 => Ubiquinone-8 + Succinate | cytosol | 1.3.99.1 | - | -
succinyl-CoA synthetase (ADP-forming) | ATP + CoA + Succinate <=> ADP + phosphate + Succinyl-CoA | cytosol | 6.2.1.5 | 984220.3.4228_20.peg or 984220.3.4229_21.peg | -
succinyl-CoA:enzyme N6-(dihydrolipoyl)lysine S-succinyltransferase, irreversible | dihydrolipoamide + Succinyl-CoA => S-Succinyldihydrolipoamide + CoA | cytosol | - | 984220.3.2830_13.peg or 984220.3.3884_11.peg or 984220.3.4230_12.peg | -
Fumarase | Fumarate + H2O <=> L-malate | cytosol | 4.2.1.2 | 984220.3.3161_36.peg or 984220.3.3186_35.peg or 984220.3.3796_36.peg or 984220.3.3797_34.peg | -
Malate Dehydrogenase | L-malate + NAD+ <=> H+ + NADH + Oxaloacetate | cytosol | 1.1.1.299, 1.1.1.37 | 984220.3.942_38.peg | -
ITP oxaloacetate carboxy lyase adding ITP phosphoenolpyruvate forming, irreversible | ITP(3-) + Oxaloacetate => CO2 + IDP(3-) + Phosphoenolpyruvate | cytosol | - | WP_001575134.1 or SEEE9845_RS33300 | -
Oxaloacetate synthase, reversible | Citrate + CoA + H+ <=> Acetyl-CoA + H2O + Oxaloacetate | cytosol | 2.3.3.1, 2.3.3.3, 4.1.3.7 | 984220.3.3889.peg | -
phosphoenolpyruvate carboxykinase | ATP + Oxaloacetate => ADP + CO2 + Phosphoenolpyruvate | cytosol | 4.1.1.49 | SEEE9845_RS45140 | -
malic enzyme (NAD) | L-malate + NAD+ => CO2 + NADH + Pyruvate | cytosol | 1.1.1.38 | WP_000447951.1 or SEEE9845_RS26390 | -
Citrate Lyase | Citrate => Acetate + Oxaloacetate | cytosol | 4.1.3.6 | (SEEE9845_RS44840 or SEEE9845_RS46210) or (SEEE9845_RS46215 or SEEE9845_RS44835) or (SEEE9845_RS46205 or SEEE9845_RS44845) | -
succinate dehyrdogenase | FADH2 + Ubiquinone-8 <=> FAD + Ubiquinol-8 | cytosol | 1.3.99.1 | ((SEEE9845_RS42540 or SEEE9845_RS39120) and (WP_000775561.1 or SEEE9845_RS39115 or SEEE9845_RS42545)) or SEEE9845_RS42555 or SEEE9845_RS42550 | -

Genes: 984220.3.2830_13.peg, 984220.3.3884_11.peg, 984220.3.4230_12.peg, SEEE9845_RS37710, SEEE9845_RS34420, WP_000099470.1, SEEE9845_RS44840, SEEE9845_RS46210, SEEE9845_RS46215, SEEE9845_RS44835, SEEE9845_RS46205, SEEE9845_RS44845, 984220.3.3143_22.peg, 984220.3.3145_24.peg, 984220.3.3146_26.peg, 984220.3.3161_36.peg, 984220.3.3186_35.peg, 984220.3.3796_36.peg, 984220.3.3797_34.peg, 984220.3.824_7.peg, 984220.3.4049_41.peg, 984220.3.942_38.peg, WP_000447951.1, SEEE9845_RS26390, WP_001575134.1, SEEE9845_RS33300, 984220.3.3889.peg, SEEE9845_RS45140, SEEE9845_RS42540, SEEE9845_RS39120, WP_000775561.1, SEEE9845_RS39115, SEEE9845_RS42545, SEEE9845_RS42555, SEEE9845_RS42550, 984220.3.3887_33.peg, 984220.3.3888_29.peg, 984220.3.4228_20.peg, 984220.3.4229_21.peg

Subsystem: Citric acid cycle